Tyrosine, Tryptophan, and Phenylalanine Metabolism in Porphyromonas gingivalis ATCC 33277
Subsystem of EMBL GEMs Porphyromonas gingivalis ATCC 33277, a genome-scale metabolic model of Porphyromonas gingivalis ATCC 33277. It holds 19 reactions and 16 genes.
The model file names no subsystems; reactions are grouped by the subsystem or pathway that their identifiers have in BiGG, VMH, KEGG or MetaCyc, so a group may be only a fragment of its pathway.

- D-Erythrose 4-phosphate + H2O + Phosphoenolpyruvate → 2-Dehydro-3-deoxy-D-arabino-heptonate 7-phosphate + Phosphate in the cytosol. 3-deoxy-D-arabino-heptulosonate 7-phosphate synthetase (EC 2.5.1.54), encoded by PGN_RS05050 [WP_004584120_1].
- 2-Dehydro-3-deoxy-D-arabino-heptonate 7-phosphate → 3-Dehydroquinate + Phosphate in the cytosol. 3-dehydroquinate synthase (EC 4.2.3.4), encoded by PGN_RS02475 [WP_010956349_1] or aroB [WP_039417117_1].
- 3-Dehydroquinate → 3-Dehydroshikimate + H2O in the cytosol. 3-dehydroquinate dehydratase, irreversible (EC 4.2.1.10), encoded by PGN_RS01835 [WP_012457469_1].
- 3-Dehydroshikimate + H+ + NADPH ⇌ NADP+ + Shikimate in the cytosol. Shikimate dehydrogenase (EC 1.1.1.282), encoded by PGN_RS04670 [WP_012457926_1].
- ATP + Shikimate → ADP + H+ + Shikimate 5-phosphate in the cytosol. Shikimate kinase (EC 2.7.1.71), encoded by PGN_RS02475 [WP_010956349_1].
- Phosphoenolpyruvate + Shikimate 5-phosphate ⇌ 5-O-(1-Carboxyvinyl)-3-phosphoshikimate + Phosphate in the cytosol. 3-phosphoshikimate 1-carboxyvinyltransferase (EC 2.5.1.19), encoded by PGN_RS08890 [WP_012458583_1].
- 5-O-(1-Carboxyvinyl)-3-phosphoshikimate → Chorismate + Phosphate in the cytosol. Chorismate synthase (EC 4.2.3.5), encoded by aroC [WP_012458031_1].
- Chorismate + L-Glutamine → Anthranilate + L-Glutamate + H+ + Pyruvate in the cytosol. Anthranilate synthase (EC 4.1.3.27), encoded by PGN_RS03555 [WP_005873561_1] or PGN_RS01975 [WP_012457492_1] or PGN_RS06360 [WP_012458192_1].
- Anthranilate + 5-Phospho-alpha-D-ribose 1-diphosphate → Diphosphate + N-(5-Phospho-D-ribosyl)anthranilate in the cytosol. Anthranilate phosphoribosyltransferase (EC 2.4.2.18), encoded by PGN_RS03555 [WP_005873561_1].
- N-(5-Phospho-D-ribosyl)anthranilate → 1-(2-Carboxyphenylamino)-1-deoxy-D-ribulose 5-phosphate in the cytosol. Phosphoribosylanthranilate isomerase (irreversible) (EC 5.3.1.24), no gene assigned.
- 1-(2-Carboxyphenylamino)-1-deoxy-D-ribulose 5-phosphate + H+ → C'-(3-Indolyl)-glycerol 3-phosphate + CO2 + H2O in the cytosol. Indole-3-glycerol-phosphate synthase (EC 4.1.1.48), no gene assigned.
- C'-(3-Indolyl)-glycerol 3-phosphate → Glyceraldehyde 3-phosphate + Indole in the cytosol. Tryptophan synthase (indoleglycerol phosphate) (EC 4.2.1.20), no gene assigned.
- H2O + L-Tryptophan ⇌ Indole + Ammonium + Pyruvate in the cytosol. Tryptophanase (L-tryptophan) (EC 4.1.99.1), encoded by PGN_RS04205 [WP_004585448_1].
- 2-Oxoglutarate + L-Phenylalanine ⇌ L-Glutamate + Phenylpyruvate in the cytosol. Phenylalanine transaminase (EC 2.6.1.9), encoded by PGN_RS05345 [WP_012458041_1].
- 2-Oxoglutarate + L-Tyrosine ⇌ 3-(4-Hydroxyphenyl)pyruvate + L-Glutamate in the cytosol. Tyrosine transaminase (EC 2.6.1.1, 2.6.1.5, 2.6.1.57), encoded by PGN_RS05345 [WP_012458041_1].
- 3-(4-Hydroxyphenyl)pyruvate + CoA + Ferredoxin (oxidized form 4:2) ⇌ CO2 + H+ + 4 Hydroxyphenylacetyl CoA C29H42N7O18P3S + Ferredoxin (reduced form 4:2) in the cytosol. Indolepyruvate ferredoxin oxidoreductase (hydroxyphenylpyvurate), encoded by PGN_RS08325 [WP_004583469_1] and PGN_RS08330 [WP_005874126_1] and PGN_RS08345 [WP_012458509_1] and PGN_RS08340 [WP_013815155_1].
- CoA + Phenylpyruvate + Ferredoxin (oxidized form 4:2) ⇌ CO2 + H+ + Phenylacetyl-CoA + Ferredoxin (reduced form 4:2) in the cytosol. Indolepyruvate ferredoxin oxidoreductase (phenylpyvurate), encoded by PGN_RS08325 [WP_004583469_1] and PGN_RS08330 [WP_005874126_1] and PGN_RS08345 [WP_012458509_1] and PGN_RS08340 [WP_013815155_1].
- Chorismate → Prephenate in the cytosol. Chorismate mutase (EC 5.4.99.5), encoded by PGN_RS05050 [WP_004584120_1].
- H+ + Prephenate → CO2 + H2O + Phenylpyruvate in the cytosol. Prephenate dehydratase (EC 4.2.1.91), no gene assigned.